One subsystem of Path2Models BMID000000140668, a genome-scale metabolic model of Arthrobacter aurescens (strain TC1): 7 reactions and 12 genes.
The model assigns no subsystems; reactions are grouped by the KEGG pathway of their KEGG reaction, so a group may be only a fragment of its pathway. Arrows are two-way because the pipeline did not curate directions.

reaction | equation | compartment | EC | gene rule | PMID
biphenyl,NADH2:oxygen oxidoreductase (2,3-hydroxylating) | H(+) + NADH(2-) + biphenyl + dioxygen ⇌ (1S,2R)-3-phenylcyclohexa-3,5-diene-1,2-diol + NAD(+) | intracellular | 1.14.12.18 | AAur_2106 or AAur_pTC10068 | -
biphenyl,NADH:oxygen oxidoreductase (2,3-hydroxylating) | H(+) + biphenyl + dioxygen + NADPH ⇌ (1S,2R)-3-phenylcyclohexa-3,5-diene-1,2-diol + NADP(+) | intracellular | 1.14.12.18 | AAur_2106 or AAur_pTC10068 | -
R05262 | H(+) + dioxygen + NADPH + 4-chlorobiphenyl ⇌ NADP(+) + (1S,2R)-3-(4-chlorophenyl)cyclohexa-3,5-diene-1,2-diol | intracellular | 1.14.12.18 | AAur_2106 or AAur_pTC10068 | -
biphenyl,NADH:oxygen oxidoreductase (2,3-hydroxylating) | H(+) + NADH(2-) + dioxygen + 4-chlorobiphenyl ⇌ (1S,2R)-3-(4-chlorophenyl)cyclohexa-3,5-diene-1,2-diol + NAD(+) | intracellular | 1.14.12.18 | AAur_2106 or AAur_pTC10068 | -
salicylate,NADH:oxygen oxidoreductase (1-hydroxylating, decarboxylating) | 2 H(+) + NADH(2-) + salicylate + dioxygen ⇌ CO(2) + catechol + H2O + NAD(+) | intracellular | 1.14.13.1 | AAur_0334 | -
4-Oxalocrotonate carboxy-lyase | H(+) + (3E)-2-oxohex-3-enedioate ⇌ CO(2) + 2-Hydroxy-2,4-pentadienoate | intracellular | 4.1.1.77 | MetaCyc_GI59_3912_MONOMER | -
acetaldehyde:NAD+ oxidoreductase (CoA-acetylating) | H(+) + NADH(2-) + acetyl-CoA(4-) ⇌ CoA + acetaldehyde + NAD(+) | intracellular | 1.2.1.10 | MetaCyc_GI59_4607_MONOMER or MetaCyc_GI59_4271_MONOMER or MetaCyc_GI59_650_MONOMER or MetaCyc_GI59_1075_MONOMER or MetaCyc_GI59_1380_MONOMER or MetaCyc_GI59_1925_MONOMER or MetaCyc_GI59_3063_MONOMER or MetaCyc_GI59_3245_MONOMER | -

Subsystem: Dioxin degradation